One subsystem of Model Exported from COBRA Toolbox (emilpaulitz/PCM), a genome-scale metabolic model of an organism or community that the file does not name: 11 reactions and 6 genes.

- alpha-Ketoglutarate, 2-Oxoglutarate + H+, proton + L-Tyrosine + 0.00417876 prot_P0DI07 => Glutamate + 3-(4-Hydroxyphenyl)pyruvate in the chloroplast. L-tyrosine:2-oxoglutarate aminotransferase (EC 2.6.1.1, 2.6.1.9), encoded by At1g71920.
- Glutamate + 3-(4-Hydroxyphenyl)pyruvate + 0.0225682 prot_P0DI07 => alpha-Ketoglutarate, 2-Oxoglutarate + H+, proton + L-Tyrosine in the chloroplast. L-tyrosine:2-oxoglutarate aminotransferase (reversible) (EC 2.6.1.1, 2.6.1.9), encoded by At1g71920.
- alpha-Ketoglutarate, 2-Oxoglutarate + H+, proton + L-Tyrosine + 0.00456989 prot_Q9SIE1 => Glutamate + 3-(4-Hydroxyphenyl)pyruvate in the chloroplast. L-tyrosine:2-oxoglutarate aminotransferase (EC 2.6.1.1, 2.6.1.9), encoded by At2g22250.
- Glutamate + 3-(4-Hydroxyphenyl)pyruvate + 0.0246806 prot_Q9SIE1 => alpha-Ketoglutarate, 2-Oxoglutarate + H+, proton + L-Tyrosine in the chloroplast. L-tyrosine:2-oxoglutarate aminotransferase (reversible) (EC 2.6.1.1, 2.6.1.9), encoded by At2g22250.
- alpha-Ketoglutarate, 2-Oxoglutarate + H+, proton + L-Tyrosine + 0.00446514 prot_P46248 => Glutamate + 3-(4-Hydroxyphenyl)pyruvate in the chloroplast. L-tyrosine:2-oxoglutarate aminotransferase (EC 2.6.1.1, 2.6.1.9), encoded by At4g31990.
- Glutamate + 3-(4-Hydroxyphenyl)pyruvate + 0.0241149 prot_P46248 => alpha-Ketoglutarate, 2-Oxoglutarate + H+, proton + L-Tyrosine in the chloroplast. L-tyrosine:2-oxoglutarate aminotransferase (reversible) (EC 2.6.1.1, 2.6.1.9), encoded by At4g31990.
- alpha-Ketoglutarate, 2-Oxoglutarate + H+, proton + L-Tyrosine + 0.00417876 prot_B9DHD3 => Glutamate + 3-(4-Hydroxyphenyl)pyruvate in the chloroplast. L-tyrosine:2-oxoglutarate aminotransferase (EC 2.6.1.1, 2.6.1.9), encoded by At5g10330.
- Glutamate + 3-(4-Hydroxyphenyl)pyruvate + 0.0225682 prot_B9DHD3 => alpha-Ketoglutarate, 2-Oxoglutarate + H+, proton + L-Tyrosine in the chloroplast. L-tyrosine:2-oxoglutarate aminotransferase (reversible) (EC 2.6.1.1, 2.6.1.9), encoded by At5g10330.
- alpha-Ketoglutarate, 2-Oxoglutarate + H+, proton + L-Tyrosine + 0.00438656 prot_P46644 => Glutamate + 3-(4-Hydroxyphenyl)pyruvate in the chloroplast. L-tyrosine:2-oxoglutarate aminotransferase (EC 2.6.1.1, 2.6.1.9), encoded by At5g11520.
- Glutamate + 3-(4-Hydroxyphenyl)pyruvate + 0.0236905 prot_P46644 => alpha-Ketoglutarate, 2-Oxoglutarate + H+, proton + L-Tyrosine in the chloroplast. L-tyrosine:2-oxoglutarate aminotransferase (reversible) (EC 2.6.1.1, 2.6.1.9), encoded by At5g11520.
- O2, oxygen + 3-(4-Hydroxyphenyl)pyruvate + 7.53333 prot_P93836 => Homogentisate + CO2, carbon dioxide in the chloroplast. 4-hydroxyphenylpyruvate:oxygen oxidoreductase (hydroxylating,decarboxylating); 1.13.11.27, encoded by At1g06570.

Subsystem: MetaCyc:L-tyrosine degradation I